AGORA2 Salmonella enterica subsp enterica serovar Enteritidis str CDC 2010K 1018: Nucleotide salvage pathway
Organism: Salmonella enterica subsp enterica serovar Enteritidis str CDC 2010K 1018
4 reactions and 4 genes.

reaction | equation | compartment | EC | gene rule | PMID
Adenine Phosphoribosyltransferase | Adenine + 5-Phospho-alpha-D-ribose 1-diphosphate → AMP + Diphosphate | cytosol | 2.4.2.7, 2.4.2.8 | SEEE1018_RS29840 | -
Guanine Phosphoribosyltransferase | Guanine + 5-Phospho-alpha-D-ribose 1-diphosphate → GMP + Diphosphate | cytosol | 2.4.2.22, 2.4.2.7, 2.4.2.8 | SEEE1018_RS32070 or SEEE1018_RS30665 | -
Hypoxanthine Phosphoribosyltransferase (Hypoxanthine) | Hypoxanthine + 5-Phospho-alpha-D-ribose 1-diphosphate → IMP + Diphosphate | cytosol | 2.4.2.8 | SEEE1018_RS32070 | -
uracil phosphoribosyltransferase | 5-Phospho-alpha-D-ribose 1-diphosphate + uracil → Diphosphate + UMP | cytosol | 2.4.2.9 | unknown gene and SEEE1018_RS38990 | -

Genes: SEEE1018_RS29840, SEEE1018_RS32070, SEEE1018_RS30665, SEEE1018_RS38990